Organism: Mus musculus
Category: Metabolite Pathway / Metabolic
Propagated by homology from PW020327

Description
A triglyceride (TG, triacylglycerol, TAG, or triacylglyceride) is an ester derived from glycerol and three fatty acids. Triglycerides are the main constituents of body fat in humans and other animals, as well as vegetable fat. They are also present in the blood to enable the bidirectional transference of adipose fat and blood glucose from the liver, and are a major component of human skin oils. (Wikipedia) De novo biosynthesis of triglycerides is also known as the phosphatidic acid pathway, and it is mainly associated with the liver and adipose tissue. All membrane-localized enzymes are coloured dark green in the image. First, dihydroxyacetone phosphate (or glycerone phosphate) from glycolysis is used by the cytosolic enzyme glycerol-3-phosphate dehydrogenase [NAD(+)] to synthesize sn-glycerol 3-phosphate. Second, the mitochondrial outer membrane enzyme glycerol-3-phosphate acyltransferase esterifies an acyl-group to the sn-1 position of sn-glycerol 3-phosphate to form 1-acyl-sn-glycerol 3-phosphate (lysophosphatidic acid or LPA). The next three steps are localized to the endoplasmic reticulum membrane. The enzyme 1-acyl-sn-glycerol-3-phosphate acyltransferase converts LPA into phosphatidic acid (1,2-diacyl-sn-glycerol 3-phosphate) by esterifying an acyl-group to the sn-2 position of the glycerol backbone. Next, magnesium-dependent phosphatidate phosphatase catalyzes the conversion of phosphatidic acid into diacylglycerol. Last, the enzyme diacylglycerol O-acyltransferase synthesizes triacylglycerol from diacylglycerol and a fatty acyl-CoA.

Proteins
Glycerol-3-phosphate dehydrogenase [NAD(+)], cytoplasmic (Gpd1, P13707)

Metabolites
Clupanodonoyl-CoA; Coenzyme A; DG(20:0/22:5(7Z,10Z,13Z,16Z,19Z)/0:0); Dihydroxyacetone phosphate; Eicosanoyl-CoA; Eicosapentaenoyl-CoA; Glycerol 3-phosphate; Hydrogen Ion; LysoPA(20:0/0:0); NAD; NADH; PA(20:0/22:5(7Z,10Z,13Z,16Z,19Z)); Phosphate; TG(20:0/22:5(7Z,10Z,13Z,16Z,19Z)/20:5(5Z,8Z,11Z,14Z,17Z)); Water

Reactions among these elements
1. Dihydroxyacetone phosphate + NADH => Glycerol 3-phosphate + NAD; enzyme: Glycerol-3-phosphate dehydrogenase [NAD(+)], cytoplasmic (Gpd1)
2. Eicosanoyl-CoA + Glycerol 3-phosphate => Coenzyme A + LysoPA(20:0/0:0); enzyme: Glycerol-3-phosphate acyltransferase (Gpam)
3. LysoPA(20:0/0:0) + Clupanodonoyl-CoA => Coenzyme A + PA(20:0/22:5(7Z,10Z,13Z,16Z,19Z)); enzyme: 1-Acyl-sn-glycerol-3-phosphate acyltransferase (Agpat2)
4. PA(20:0/22:5(7Z,10Z,13Z,16Z,19Z)) + Water => DG(20:0/22:5(7Z,10Z,13Z,16Z,19Z)/0:0) + Phosphate; enzyme: Phosphatidate phosphatase (Lpin1)
5. DG(20:0/22:5(7Z,10Z,13Z,16Z,19Z)/0:0) + Eicosapentaenoyl-CoA => TG(20:0/22:5(7Z,10Z,13Z,16Z,19Z)/20:5(5Z,8Z,11Z,14Z,17Z)) + Coenzyme A; enzyme: Diacylglycerol O-acyltransferase

References
PMID 3027100, PMID 3755721, PMID 3015943, PMID 1721057, PMID 16682971, PMID 16141072, PMID 9299423, PMID 14656967, PMID 15367102, PMID 11792863, PMID 11138012, PMID 9789033

Pathway: De Novo Triacylglycerol Biosynthesis TG(20:0/22:5(7Z,10Z,13Z,16Z,19Z)/20:5(5Z,8Z,11Z,14Z,17Z)) (SMP0133859, PW135527)